568814.3 (emmamglass/PATHGENN): Glycolysis / Gluconeogenesis
Organism: Streptococcus suis BM407
27 reactions and 43 genes.
The model file names no subsystems; reactions are grouped by the subsystem or pathway that their identifiers have in BiGG, VMH, KEGG or MetaCyc, so a group may be only a fragment of its pathway.
Identifiers like ssv:SSU98_0443 are KEGG genes, often of other species, which seem to stand in for this genome's matching genes.

1. Aldose 1-epimerase, EC 5.1.3.3
   D-Glucose <=> beta-D-Glucose  (cytosol)
   Genes: ssv:SSU98_0443 or ssb:SSUBM407_0395 or dga:DEGR_27730 or synp:Syn7502_02178

2. Glucokinase, EC 2.7.1.1, 2.7.1.2
   ATP + beta-D-Glucose <=> ADP + H+ + beta-D-Glucose 6-phosphate  (cytosol)
   Genes: jas:FJQ89_01375 or myl:C3E77_01360 or ssb:SSUBM407_0511 or sui:SSUJS14_0202 or cbe:Cbei_4565 or pand:DRB87_05290 or ssb:SSUBM407_1060

3. Glucose-6-Phosphate Isomerase, EC 5.1.3.15, 5.3.1.9
   D-glucose-6-phosphate <=> beta-D-Glucose 6-phosphate  (cytosol)
   Genes: ssb:SSUBM407_1906 or splb:SFPGR_17730 or eri:EEI45_01100

4. Glucose-6-Phosphate Isomerase, EC 5.3.1.9
   beta-D-Glucose 6-phosphate <=> D-fructose-6-phosphate  (cytosol)
   Genes: ssb:SSUBM407_1906 or eri:EEI45_01100

5. Salicin 6-phosphate glucohydrolase, EC 3.2.1.86
   Salicin-6P + H2O <=> Saligenin + beta-D-Glucose 6-phosphate  (cytosol)
   Genes: ssb:SSUBM407_1931 or ssb:SSUBM407_1932 or ssb:SSUBM407_1385 or ssb:SSUBM407_0170

6. Arbutin 6-phosphate glucohydrolase, EC 3.2.1.86
   Arbutin-6P + H2O <=> Quinol + beta-D-Glucose 6-phosphate  (cytosol)
   Genes: ssb:SSUBM407_1931 or ssb:SSUBM407_1932 or ssb:SSUBM407_1385 or ssb:SSUBM407_0170

7. Acetyl-Coa Synthetase, EC 6.2.1.1
   ATP + CoA + Acetate => PPi + AMP + Acetyl-CoA + H+  (cytosol)
   Genes: llm:llmg_0627

8. DIHYDLIPACETRANS-RXN, EC 2.3.1.12
   Dihydrolipoamide + Acetyl-CoA <=> CoA + S-Acetyldihydrolipoamide  (cytosol)
   Genes: ssb:SSUBM407_1708

9. 2-(alpha-Hydroxyethyl)thiamine diphosphate:lipoamide, EC 1.2.4.1
   Lipoamide + 2-Hydroxyethyl-ThPP <=> TPP + S-Acetyldihydrolipoamide  (cytosol)
   Genes: ssb:SSUBM407_1710 or ssb:SSUBM407_1709

10. pyruvate dehydrogenase E1 component alpha subunit, EC 1.2.4.1, 2.2.1.6, 4.1.1.1
   Pyruvate + TPP + H+ => 2-Hydroxyethyl-ThPP + CO2  (cytosol)
   Genes: ssb:SSUBM407_1710 or ssb:SSUBM407_1709 or ssb:SSUBM407_1754 or ssb:SSUBM407_1753

11. ALCOHOL-DEHYDROG-RXN, EC 1.1.1.1, 1.1.1.71
   Ethanol + NAD <=> Acetaldehyde + NADH + H+  (cytosol)
   Genes: ssb:SSUBM407_0572 or lpl:lp_0082 or ssb:SSUBM407_0252 or ssb:SSUBM407_0251

12. (S)-Lactate:NAD+ oxidoreductase, EC 1.1.1.27
   L-Lactate + NAD <=> NADH + Pyruvate + H+  (cytosol)
   Genes: ssb:SSUBM407_0854

13. ATP:pyruvate 2-O-phosphotransferase, EC 2.7.1.40
   ADP + Phosphoenolpyruvate + H+ <=> ATP + Pyruvate  (cytosol)
   Genes: ssb:SSUBM407_1319

14. Protein-N(pai)-phosphohistidine:sugar N(pai)-phosphotransferase, EC 2.7.1.69
   Ursin + Protein N-pros-phosphohistidine <=> Arbutin-6P + Protein histidine  (cytosol)
   Genes: lax:APT61_04800

15. Protein-N(pai)-phosphohistidine:sugar N(pai)-phosphotransferase, EC 2.7.1.69
   Salicin + Protein N-pros-phosphohistidine <=> Salicin-6P + Protein histidine  (cytosol)
   Genes: lax:APT61_04800

16. Protein-N(pai)-phosphohistidine:sugar N(pai)-phosphotransferase, EC 2.7.1.69
   Protein N-pros-phosphohistidine + ALPHA-D-GLUCOSE <=> Protein histidine + 6-O-phosphonato-alpha-D-glucopyranose  (cytosol)
   Genes: ssb:SSUBM407_0560

17. RXN-6182, EC 5.3.1.9
   6-O-phosphonato-alpha-D-glucopyranose <=> 6-O-phosphonato-beta-D-fructofuranose  (cytosol)
   Genes: ssb:SSUBM407_1906 or eri:EEI45_01100

18. 6-phosphofructokinase, EC 2.7.1.11
   ATP + 6-O-phosphonato-beta-D-fructofuranose <=> ADP + H+ + 1,6-di-O-phosphonato-beta-D-fructofuranose  (cytosol)
   Genes: ssb:SSUBM407_1320

19. 1,6-Diphosphofructose aldolase, EC 4.1.2.13
   1,6-di-O-phosphonato-beta-D-fructofuranose <=> Glycerone-phosphate + Glyceraldehyde3-phosphate  (cytosol)
   Genes: ssb:SSUBM407_0302

20. Triosephosphate Isomerase, EC 5.3.1.1
   Glyceraldehyde3-phosphate <=> Glycerone-phosphate  (cytosol)
   Genes: ssb:SSUBM407_0539

21. 3-phosphoglyceraldehyde dehydrogenase, EC 1.2.1.12, 1.2.1.59
   NAD + Phosphate + Glyceraldehyde3-phosphate <=> NADH + H+ + 1,3-Bisphospho-D-glycerate  (cytosol)
   Genes: ssb:SSUBM407_0148

22. 3-PGK, EC 2.7.2.3
   ATP + 3-Phosphoglycerate <=> ADP + 1,3-Bisphospho-D-glycerate  (cytosol)
   Genes: dsd:GD606_04755 or ssb:SSUBM407_0149

23. ATP:alpha-D-glucose 6-phosphotransferase, EC 2.7.1.1, 2.7.1.2
   ATP + ALPHA-D-GLUCOSE <=> ADP + H+ + 6-O-phosphonato-alpha-D-glucopyranose  (cytosol)
   Genes: jas:FJQ89_01375 or myl:C3E77_01360 or ssb:SSUBM407_0511 or sui:SSUJS14_0202 or cbe:Cbei_4565 or pand:DRB87_05290 or ssb:SSUBM407_1060

24. Phosphoglucomutase, EC 5.4.2.2, 5.4.2.5
   Glucose-1-phosphate <=> D-glucose-6-phosphate  (cytosol)
   Genes: ssb:SSUBM407_1186 or salx:SALLE_v1c03860

25. Enzyme N6-(Dihydrolipoyl)Lysine:Nad+ Oxidoreductase; Dihydrolipoyl Dehydrogenase, EC 1.8.1.4
   Dihydrolipoamide-E + NAD <=> Enzyme N6-(lipoyl)lysine + NADH + H+  (cytosol)
   Genes: ssb:SSUBM407_1707

26. 2-Phospho-D-glycerate 2,3-phosphomutase, EC 5.4.2.1, 5.4.2.11, 5.4.2.12
   3-Phosphoglycerate <=> 2-Phospho-D-glycerate  (cytosol)
   Genes: ssb:SSUBM407_1527

27. 14-3-2-protein, EC 4.2.1.11
   2-Phospho-D-glycerate <=> H2O + Phosphoenolpyruvate  (cytosol)
   Genes: ssb:SSUBM407_1397